AGORA 1.03 Plesiomonas shigelloides 302-73: Vitamin B2 metabolism
Organism: Plesiomonas shigelloides 302-73
15 reactions and 19 genes.

1. 3,4-Dihydroxy-2-butanone-4-phosphate synthase, EC 4.1.99.12
   D-ribulose 5-phosphate(2-) => 3,4-dihydroxy-2-butanone 4-phosphate + Formate + proton  (cytosol)
   Genes: 1315976.3.peg.1258

2. riboflavin synthase, EC 2.5.1.78, 2.5.1.9
   4-(1-D-Ribitylamino)-5-aminouracil + 3,4-dihydroxy-2-butanone 4-phosphate => 6,7-Dimethyl-8-(1-D-ribityl)lumazine + 2 Water + hydrogenphosphate  (cytosol)
   Genes: 1315976.3.peg.2582

3. riboflavin synthase, EC 2.5.1.9
   2 6,7-Dimethyl-8-(1-D-ribityl)lumazine => 4-(1-D-Ribitylamino)-5-aminouracil + Riboflavin  (cytosol)
   Genes: 1315976.3.peg.1887 or 1315976.3.peg.2583

4. flavin reductase (NAD), EC 1.5.1.36, 1.5.1.41
   proton + Nicotinamide adenine dinucleotide - reduced + Riboflavin => Nicotinamide adenine dinucleotide + Reduced riboflavin  (cytosol)
   Genes: g.31988.CDS.462

5. Riboflavin Kinase, EC 2.7.1.26
   ATP + Riboflavin => ADP + FMN + proton  (cytosol)
   Genes: 1315976.3.peg.2884

6. FMN Adenylyltransferase, EC 2.7.7.2
   ATP + FMN + proton => Flavin adenine dinucleotide oxidized + Diphosphate  (cytosol)
   Genes: 1315976.3.peg.2884

7. Ferroxidase, EC 1.16.3.1
   4 Fe2+ + 4 proton + O2 => 4 Fe3+ + 2 Water  (cytosol)
   Genes: g.31988.CDS.3062 or g.31988.CDS.3008

8. GTP cyclohydrolase II
   GTP + 3 Water => 2,5-Diamino-6-hydroxy-4-(5-phosphoribosylamino)-pyrimidine + Formate + 2 proton + Diphosphate  (cytosol)
   Genes: g.31988.CDS.2567

9. diaminohydroxyphosphoribosylaminopyrimidine deaminase
   2,5-Diamino-6-hydroxy-4-(5-phosphoribosylamino)-pyrimidine + Water + proton => 5-Amino-6-(5-phosphoribosylamino)uracil + Ammonium  (cytosol)
   Genes: g.31988.CDS.2001 and g.31988.CDS.2001

10. 5-amino-6-(5-phosphoribosylamino)uracil reductase, EC 1.1.1.193
   5-Amino-6-(5-phosphoribosylamino)uracil + proton + Nicotinamide adenine dinucleotide phosphate - reduced => 5-Amino-6-(5-phosphoribitylamino)uracil + Nicotinamide adenine dinucleotide phosphate  (cytosol)
   Genes: 1315976.3.peg.2584

11. pyrimidine phosphatase, EC 3.1.3.-, 3.1.3.104
   5-Amino-6-(5-phosphoribitylamino)uracil + Water => 4-(1-D-Ribitylamino)-5-aminouracil + hydrogenphosphate  (cytosol)
   Genes: unknown gene

12. GTP cyclohydrolase II (25drapp), EC 3.5.4.25
   GTP + 3 Water => 2,5-Diamino-6-(ribosylamino)-4-(3H)-pyrimidinone 5-phosphate + Formate + 2 proton + Diphosphate  (cytosol)
   Genes: 1315976.3.peg.2066

13. diaminohydroxyphosphoribosylaminopryrimidine deaminase (25drapp), EC 3.5.4.26
   2,5-Diamino-6-(ribosylamino)-4-(3H)-pyrimidinone 5-phosphate + Water + proton => 5-Amino-6-(5-phosphoribosylamino)uracil + Ammonium  (cytosol)
   Genes: 1315976.3.peg.239 or 1315976.3.peg.2584 or 1315976.3.peg.2841

14. GTP diphosphokinase, EC 2.7.6.5
   ATP + GTP => AMP + Guanosine 3-diphosphate 5-triphosphate + proton  (cytosol)
   Genes: g.31988.CDS.2474 or g.31988.CDS.3063

15. 5-Nucleotidase (dTMP), EC 3.1.3.35, 3.1.3.5, 3.1.3.89
   Water + NMN => hydrogenphosphate + N-Ribosylnicotinamide  (cytosol)
   Genes: (g.31988.CDS.611 or g.31988.CDS.1608) or g.31988.CDS.1904

Genes: 1315976.3.peg.2584, 1315976.3.peg.1258, g.31988.CDS.2001, 1315976.3.peg.239, 1315976.3.peg.2841, g.31988.CDS.3062, g.31988.CDS.3008, g.31988.CDS.462, 1315976.3.peg.2884, g.31988.CDS.2567, 1315976.3.peg.2066, g.31988.CDS.2474, g.31988.CDS.3063, g.31988.CDS.611, g.31988.CDS.1608, g.31988.CDS.1904, 1315976.3.peg.2582, 1315976.3.peg.1887, 1315976.3.peg.2583